One subsystem of SRR9205629.asm1 (Gibbons-Lab/2021_microbiome_course_data), a genome-scale metabolic model of an organism or community that the file does not name: 7 reactions and 5 genes.
The model file names no subsystems; reactions are grouped by the subsystem or pathway that their identifiers have in BiGG, VMH, KEGG or MetaCyc, so a group may be only a fragment of its pathway.

reaction | equation | compartment | EC | gene rule | PMID
Adenosylcobinamide-phosphate synthase | Adenosyl-cobyric acid + 1-Aminopropan-2-ol + ATP → Adenosyl cobinamide + ADP + H+ + Phosphate | cytosol | 6.3.1.10 | k141_83_68 | -
Adenosylcobinamide-phosphate synthase | Adenosyl-cobyric acid + D-1-Aminopropan-2-ol O-phosphate + ATP → Adenosyl cobinamide phosphate + ADP + H+ + Phosphate | cytosol | 6.3.1.10 | k141_83_64 or k141_83_68 | -
Hydroxymethylpyrimidine kinase (CTP) | 4-Amino-5-hydroxymethyl-2-methylpyrimidine + CTP → 4-Amino-2-methyl-5-phosphomethylpyrimidine + CDP + H+ | cytosol | - | k141_59_124 | -
Hydroxymethylpyrimidine kinase (UTP) | 4-Amino-5-hydroxymethyl-2-methylpyrimidine + UTP → 4-Amino-2-methyl-5-phosphomethylpyrimidine + H+ + UDP | cytosol | - | k141_59_124 | -
Hydroxymethylpyrimidine kinase (GTP) | 4-Amino-5-hydroxymethyl-2-methylpyrimidine + GTP → 4-Amino-2-methyl-5-phosphomethylpyrimidine + GDP + H+ | cytosol | - | k141_59_124 | -
5,10-methylenetetrahydrofolate reductase (FADH2) | FADH2 + H+ + 5,10-Methylenetetrahydrofolate → 5-Methyltetrahydrofolate + FAD | cytosol | 1.7.99.5 | k141_17_25 | -
Phosphopantothenate-cysteine ligase | D-4'-Phosphopantothenate + CTP + L-Cysteine → N-((R)-4-Phosphopantothenoyl)-L-cysteine + CDP + H+ + Phosphate | cytosol | 6.3.2.5 | k141_89_32 | -

Genes: k141_83_68, k141_83_64, k141_59_124, k141_17_25, k141_89_32

Subsystem: Vitamins and Cofactor Biosynthesis